Glycine, serine and threonine metabolism in Alteromonas stellipolaris
Subsystem of KBase model GCF_001562115.1, a genome-scale metabolic model of Alteromonas stellipolaris. It holds 24 reactions and 31 genes.
The model file names no subsystems; reactions are grouped by the subsystem or pathway that their identifiers have in BiGG, VMH, KEGG or MetaCyc, so a group may be only a fragment of its pathway.

1. ATP:L-aspartate 4-phosphotransferase (rxn00337_c0), EC 2.7.2.4
   ATP + L-Aspartate ⇌ ADP + 4-Phospho-L-aspartate  (cytosol)
   Genes: AVL57_RS03655 and AVL57_RS15390
   KEGG R00480

2. L-Aspartate-4-semialdehyde:NADP+ oxidoreductase (phosphorylating) (rxn01643_c0), EC 1.2.1.11
   NADPH + H+ + 4-Phospho-L-aspartate → NADP + Phosphate + L-Aspartate4-semialdehyde  (cytosol)
   Genes: AVL57_RS08430 and AVL57_RS12255
   KEGG R02291

3. L-Homoserine:NAD+ oxidoreductase (rxn01301_c0), EC 1.1.1.3
   NAD + L-Homoserine ⇌ NADH + H+ + L-Aspartate4-semialdehyde  (cytosol)
   Genes: AVL57_RS15390
   KEGG R01773

4. L-Homoserine:NADP+ oxidoreductase (rxn01302_c0), EC 1.1.1.3
   NADP + L-Homoserine ⇌ NADPH + H+ + L-Aspartate4-semialdehyde  (cytosol)
   Genes: AVL57_RS15390
   KEGG R01775

5. ATP:(R)-glycerate 3-phosphotransferase (rxn01102_c0), EC 2.7.1.31
   ATP + Glycerate ⇌ ADP + H+ + 3-Phosphoglycerate  (cytosol)
   Genes: AVL57_RS15620
   KEGG R01514

6. 3-Phospho-D-glycerate:NAD+ 2-oxidoreductase (rxn01101_c0), EC 1.1.1.95
   NAD + 3-Phosphoglycerate ⇌ NADH + H+ + 3-Phosphonooxypyruvate  (cytosol)
   Genes: AVL57_RS15785 and AVL57_RS19465 and AVL57_RS14965
   KEGG R01513

7. 3-Phosphoserine:2-oxoglutarate aminotransferase (rxn02914_c0), EC 2.6.1.52
   2-Oxoglutarate + phosphoserine ⇌ L-Glutamate + 3-Phosphonooxypyruvate  (cytosol)
   Genes: AVL57_RS05585
   KEGG R04173

8. Sarcosine:oxygen oxidoreductase (demethylating) (rxn00433_c0), EC 1.5.3.1
   H2O + O2 + Sarcosine → H2O2 + Glycine + Formaldehyde  (cytosol)
   Genes: AVL57_RS00495 and AVL57_RS00505
   KEGG R00610

9. 5,10-Methylenetetrahydrofolate:glycine hydroxymethyltransferase (rxn00692_c0), EC 2.1.2.1
   H2O + Glycine + 5-10-Methylenetetrahydrofolate ⇌ L-Serine + Tetrahydrofolate  (cytosol)
   Genes: AVL57_RS13020 and AVL57_RS00490
   KEGG R00945

10. L-serine ammonia-lyase (rxn00165_c0), EC 4.2.1.13, 4.3.1.17, 4.3.1.19
   L-Serine → NH3 + Pyruvate  (cytosol)
   Genes: AVL57_RS04955 and AVL57_RS00530
   KEGG R00220

11. L-Serine:pyruvate aminotransferase (rxn00422_c0), EC 2.6.1.51
   Pyruvate + L-Serine ⇌ L-Alanine + Hydroxypyruvate  (cytosol)
   Genes: AVL57_RS07430 and AVL57_RS05020
   KEGG R00585

12. L-serine hydro-lyase [adding 1-C-(indol-3-yl)glycerol 3-phosphate; L-tryptophan and glyceraldehyde-3-phosphate-forming] (rxn01964_c0), EC 4.2.1.20
   L-Serine + Indoleglycerol phosphate → H2O + L-Tryptophan + Glyceraldehyde3-phosphate  (cytosol)
   Genes: AVL57_RS08095 and AVL57_RS08100
   KEGG R02722

13. S-aminomethyldihydrolipoylprotein:(6S)-tetrahydrofolate aminomethyltransferase (ammonia-forming) (rxn06600_c0), EC 2.1.2.10
   Tetrahydrofolate + S-Aminomethyldihydrolipoylprotein → NH3 + 5-10-Methylenetetrahydrofolate + Dihydrolipolprotein  (cytosol)
   Genes: AVL57_RS14850 and AVL57_RS14845
   KEGG R04125

14. dihydrolipoylprotein:NAD+ oxidoreductase (rxn06493_c0), EC 1.8.1.4
   NAD + Dihydrolipolprotein ⇌ NADH + H+ + Lipoylprotein  (cytosol)
   Genes: (AVL57_RS14840 and AVL57_RS14845) or AVL57_RS14845
   KEGG R03815

15. glycine:lipoylprotein oxidoreductase (decarboxylating and acceptor-aminomethylating) (rxn06377_c0), EC 1.4.4.2
   Glycine + H+ + Lipoylprotein → CO2 + S-Aminomethyldihydrolipoylprotein  (cytosol)
   Genes: AVL57_RS14840
   KEGG R03425

16. Acetyl-CoA:glycine C-acetyltransferase (rxn00274_c0), EC 2.3.1.29
   Acetyl-CoA + Glycine ⇌ CoA + L-2-Amino-acetoacetate  (cytosol)
   Genes: AVL57_RS00330
   KEGG R00371

17. L-Threonine:NAD+ oxidoreductase (rxn01068_c0), EC 1.1.1.103
   NAD + L-Threonine ⇌ NADH + H+ + L-2-Amino-acetoacetate  (cytosol)
   Genes: AVL57_RS00335
   KEGG R01465

18. ATP:L-homoserine O-phosphotransferase (rxn01300_c0), EC 2.7.1.39
   ATP + L-Homoserine ⇌ ADP + H+ + O-Phospho-L-homoserine  (cytosol)
   Genes: AVL57_RS15385
   KEGG R01771

19. O-phospho-L-homoserine phosphate-lyase (adding water;L-threonine-forming) (rxn01069_c0), EC 4.2.3.1, 4.2.99.2
   H2O + O-Phospho-L-homoserine → Phosphate + L-Threonine  (cytosol)
   Genes: AVL57_RS15380
   KEGG R01466

20. L-threonine ammonia-lyase (2-oxobutanoate-forming) (rxn00737_c0), EC 4.3.1.19
   L-Threonine → NH3 + 2-Oxobutyrate  (cytosol)
   Genes: AVL57_RS19390
   KEGG R00996

21. O-phospho-L-serine phosphohydrolase (rxn00420_c0), EC 3.1.3.3
   H2O + phosphoserine → Phosphate + L-Serine  (cytosol)
   Genes: AVL57_RS13050
   KEGG R00582

22. choline dehydrogenase (rxn10770_c0), EC 1.1.1.1
   NAD + Choline ⇌ NADH + H+ + Betaine aldehyde  (cytosol)
   Genes: AVL57_RS00560 and AVL57_RS10655
   KEGG R08557

23. p-cumic alcohol:NAD+ oxidoreductase (rxn01867_c0), EC 1.2.1.8
   H2O + NAD + Betaine aldehyde → NADH + 2 H+ + BET  (cytosol)
   Genes: AVL57_RS10660
   KEGG R02565

24. p-Cumic alcohol:NADP+ oxidoreductase (rxn01868_c0), EC 1.2.1.8
   H2O + NADP + Betaine aldehyde → NADPH + 2 H+ + BET  (cytosol)
   Genes: AVL57_RS10660
   KEGG R02566